Exchange/demand reaction in Mycobacterium abscessus M93
Subsystem of AGORA2 Mycobacterium abscessus M93, a genome-scale metabolic model of Mycobacterium abscessus M93, version 2.01. It holds 147 reactions and 107 genes.
Reactions are grouped by the subsystem they have in other AGORA2 strains.

- ATP + H2O -> ADP + H+ + phosphate in the cytoplasm. Demand for ATP, Cytosolic, no gene assigned. MetaNetX MNXR892.
- -> DNA replication in the cytoplasm. DNA replication, encoded by (OUW_RS08460 or OUW_RS21205) and OUW_RS23565 and OUW_RS11415 and OUW_RS13255 and unknown gene and OUW_RS04270 and OUW_RS13805 and OUW_RS11500 and unknown gene and OUW_RS15840 and OUW_RS16340 and unknown gene and OUW_RS11505 and OUW_RS09300 and unknown genes and (OUW_RS11800 or OUW_RS05005) and OUW_RS23570 and OUW_RS04635 and OUW_RS09310 and OUW_RS11480 and OUW_RS10970 and OUW_RS08600.
- -> Protein biosynthesis in the cytoplasm. Protein biosynthesis, encoded by OUW_RS13065 and OUW_RS23790 and OUW_RS18680 and OUW_RS12835 and OUW_RS16280 and OUW_RS02995 and OUW_RS05680 and OUW_RS11070 and OUW_RS09580 and (OUW_RS08730 or OUW_RS05640) and OUW_RS18895 and OUW_RS12995 and OUW_RS18880 and OUW_RS04745 and OUW_RS18195 and OUW_RS11255 and OUW_RS16325 and OUW_RS23735 and unknown gene and OUW_RS18855 and OUW_RS19195 and OUW_RS11795 and OUW_RS18820 and OUW_RS19070 and OUW_RS18690 and OUW_RS23740 and OUW_RS09465 and OUW_RS18890 and OUW_RS13265 and (OUW_RS11805 or OUW_RS08705) and OUW_RS18600 and OUW_RS18810 and (OUW_RS19315 or OUW_RS08715) and OUW_RS18860 and (OUW_RS16320 or OUW_RS22450) and OUW_RS13765 and OUW_RS18800 and unknown gene and OUW_RS18925 and OUW_RS19200 and unknown gene and OUW_RS11810 and OUW_RS04785 and OUW_RS18905 and OUW_RS04630 and OUW_RS18850 and OUW_RS04750 and unknown gene and OUW_RS11675 and OUW_RS18900 and OUW_RS12960 and OUW_RS18930 and OUW_RS15600 and OUW_RS07505 and OUW_RS18815 and (OUW_RS18845 or OUW_RS08710) and OUW_RS18695 and OUW_RS18795 and OUW_RS18915 and OUW_RS15730 and OUW_RS18910 and OUW_RS16105 and OUW_RS23640 and OUW_RS18920 and OUW_RS18885 and OUW_RS11510 and OUW_RS18670 and (OUW_RS08720 or OUW_RS16005) and OUW_RS18685 and OUW_RS19275 and OUW_RS18595 and OUW_RS23785 and OUW_RS18805 and OUW_RS19065 and OUW_RS15755 and OUW_RS15170 and unknown gene.
- -> RNA transcription in the cytoplasm. RNA transcription, encoded by OUW_RS19160 and unknown gene and OUW_RS18675 and OUW_RS11615 and OUW_RS14685 and OUW_RS19155 and OUW_RS15885 and unknown gene and OUW_RS15300 and OUW_RS25325 and OUW_RS15740 and unknown genes.
Boundary reactions, cytoplasm, leaves the system: 4-Hydroxy-benzyl alcohol; 5-deoxyribose; S-Adenosyl-4-methylthio-2-oxobutanoate; Biotin; 5-Deoxyadenosine; teichuronic acid (GlcA + GalNac, 45 repeating unit); [ThiS protein].
Boundary reactions, extracellular, both ways: 1,2-Diacyl-sn-glycerol (dioctadecanoyl, n-C18:0); 2-Hydroxyphenylacetate; (3,4-dihydroxyphenyl)acetate; 3-Hydroxyphenylacetate; 4-Aminobutanoate; 7-Aminoclonazepam; L-cysteate(1-); Acetate; Adenosine; Adenosylcobalamin; D-alanine; L-alanine; L-alanyl-L-aspartate; L-alanyl-L-glutamine; L-alanyl-L-glutamate; L-alanylglycine; L-alanyl-L-histidine; L-alanyl-L-leucine; L-alanyl-L-threonine; Allantoin; 7-Amino Nitrozepam; L-arabinose; butanesulfonate; benzoate; Benzamide; calcium(2+); Cob(I)alamin; Cob(II)alamin; Cadmium; L-cysteinylglycine; Chloramphenicol; Citrate; Chloride; Carbon dioxide; Co2+; cytosine; Cu2+; Cytidine; Clonazepam; 2-deoxyadenosine; Deoxycytidine; Gemcitabine; 2,2-Difluorodeoxyuridine; Deoxyguanosine; 2,3-dihydroxicinnamic acid; 3-(2,3-Dihydroxyphenyl)propanoate; Deoxyinosine; Deoxyuridine; Ethanolamine; ethanesulfonate; Fe2+; Fe3+; glycolaldehyde; D-glucose; L-glutamine; Glycine; Glycyl-L-asparagine; Glycyl-L-aspartate; glycine betaine; Glycerol; Gly-Cys; Glycyl-L-glutamine; Glycyl-L-glutamate; Glycylleucine; Glycyl-L-methionine; Glycylphenylalanine; Glycylproline; Glycyl-L-tyrosine; Guanosine; proton; Water; hexanesulfonate; Hg2+; L-histidine; Hypoxanthine; L-isoleucine; Inosine; Isethionic acid; potassium; L-leucine; L-lysine; Maltose; Maltohexaose; maltotriose; D-Mannose; D-Methionine; L-methionine; L-methionyl-L-alanine; L-methionine-R-sulfoxide; L-Methionine Sulfoxide; magnesium; Mn2+; 3-(n-Morpholino)Propanesulfonic Acid; Menaquinone 8; methanesulfonate; Sodium; Nicotinate; Nitrosochloramphenicol; Ammonium; nickel; NMN; Nitrite; Nitrate; Nitrazepam, Benzalin, Neozepam; O2; oxalate(2-); Lead; L-phenylalanine; Protoheme; hydrogenphosphate; Pimelate; Diphosphate; L-proline; R406; R788 (Fostamatinib); D-serine; L-serine; sulfate; Spermidine; Succinate; sulfoacetate; Taurine; Thiamin; Thymidine; L-tryptophan; thiosulfate(2-); L-tyrosine; uracil; Uridine; L-valine; Xanthine; Zinc.
Boundary reactions, cytoplasm, both ways: Produced biomass; Peptidoglycan polymer (n-1 subunits); Sulfur; Thiocarboxy-[ThiS protein].